1912894.3 (emmamglass/ProbioticsAndWomensHealth): genome-scale metabolic model of Bacteroides ovatus
File 1912894.3.sbml in the GitHub repository emmamglass/ProbioticsAndWomensHealth.

The model has 1183 reactions, 1255 metabolites and 1273 genes. Metabolites by compartment: cytosol 1206, extracellular 49.
The model file names no subsystems; reactions are grouped by the subsystem or pathway that their identifiers have in BiGG, VMH, KEGG or MetaCyc, so a group may be only a fragment of its pathway.

Subsystems (reactions, genes):
- Reactions with no subsystem: 100, 260
- Purine metabolism: 75, 95
- Pyrimidine metabolism: 63, 59
- Exchange and demand reactions: 50, 0
- Fatty acid biosynthesis: 42, 27
- Transport: 42, 0
- Arginine and proline metabolism: 28, 30
- Glycolysis / Gluconeogenesis: 26, 53
- Fructose and mannose metabolism: 24, 44
- Porphyrin and chlorophyll metabolism: 24, 30
- Glycine, serine and threonine metabolism: 23, 30
- Cysteine and methionine metabolism: 22, 40
- Galactose metabolism: 21, 84
- Ubiquinone and other terpenoid-quinone biosynthesis: 21, 27
- Metabolism of xenobiotics by cytochrome P450: 20, 4
- Pentose and glucuronate interconversions: 19, 30
- Glycerophospholipid metabolism: 19, 35
- Amino sugar and nucleotide sugar metabolism: 18, 55
- Phenylalanine, tyrosine and tryptophan biosynthesis: 18, 23
- Alanine, aspartate and glutamate metabolism: 18, 38
- Pentose phosphate pathway: 18, 26
- Folate biosynthesis: 17, 21
- One carbon pool by folate: 17, 13
- Lipopolysaccharide biosynthesis: 17, 23
- Nicotinate and nicotinamide metabolism: 17, 21
- Valine, leucine and isoleucine biosynthesis: 17, 10
- Starch and sucrose metabolism: 15, 74
- Lysine biosynthesis: 15, 24
- Histidine metabolism: 14, 19
- Vitamin B6 metabolism: 14, 10
- Pantothenate and CoA biosynthesis: 14, 13
- Pyruvate metabolism: 13, 19
- Terpenoid backbone biosynthesis: 12, 12
- Valine, leucine and isoleucine degradation: 12, 14
- Citrate cycle (TCA cycle): 11, 20
- Glyoxylate and dicarboxylate metabolism: 10, 20
- Riboflavin metabolism: 10, 13
- Drug metabolism - other enzymes: 10, 13
- Phenylalanine metabolism: 10, 18
- Propanoate metabolism: 9, 11
- Streptomycin biosynthesis: 8, 34
- Methane metabolism: 8, 17
- Thiamine metabolism: 8, 19
- Sphingolipid metabolism: 7, 73
- Biotin metabolism: 7, 8
- Inositol phosphate metabolism: 7, 16
- Chlorocyclohexane and chlorobenzene degradation: 7, 8
- Selenocompound metabolism: 6, 28
- Nitrogen metabolism: 6, 17
- Toluene degradation: 6, 8
- Benzoate degradation: 6, 7
- Tryptophan metabolism: 6, 5
- Peptidoglycan biosynthesis: 6, 10
- Glucosinolate biosynthesis: 6, 1
- Sulfur metabolism: 5, 5
- Glutathione metabolism: 5, 11
- Fatty Acid Degradation: 5, 5
- Carotenoid biosynthesis: 5, 1
- Naphthalene degradation: 5, 4
- Butanoate metabolism: 5, 4
- D-Glutamine and D-glutamate metabolism: 4, 4
- Primary bile acid biosynthesis: 4, 3
- Ascorbate and aldarate metabolism: 4, 6
- Glycerolipid metabolism: 4, 15
- Taurine and hypotaurine metabolism: 4, 3
- Tyrosine metabolism: 4, 4
- Drug metabolism - cytochrome P450: 4, 4
- dTDP-3-acetamido-alpha-D-fucose biosynthesis: 3, 3
- fatty acid beta-oxidation II (peroxisome): 3, 3
- Lipoic acid metabolism: 3, 3
- Fluorobenzoate degradation: 3, 7
- Monoterpenoid biosynthesis: 3, 1
- D-Alanine metabolism: 3, 6
- Steroid hormone biosynthesis: 3, 2
- Styrene degradation: 3, 4
- beta-Alanine metabolism: 3, 5
- Retinol metabolism: 3, 3
- Caprolactam degradation: 2, 4
- Phosphonate and phosphinate metabolism: 2, 2
- Cyanoamino acid metabolism: 2, 32
- Phenylpropanoid biosynthesis: 2, 33
- Butirosin and neomycin biosynthesis: 2, 6
- Carbon fixation in photosynthetic organisms: 2, 5
- Arachidonic acid metabolism: 2, 2
- Limonene and pinene degradation: 2, 2
- molybdenum cofactor biosynthesis: 2, 2
- Polycyclic aromatic hydrocarbon degradation: 2, 3
- Chloroalkane and chloroalkene degradation: 2, 4
- Aminobenzoate degradation: 2, 3
- Xylene degradation: 2, 1
- capsaicin biosynthesis: 2, 0
- beta-alanine biosynthesis II: 1, 2
- lactose degradation II: 1, 39
- Glycosphingolipid biosynthesis - ganglio series: 1, 25
- enterobacterial common antigen biosynthesis: 1, 3
- Kdo transfer to lipid IVA III (Chlamydia): 1, 2
- Flavone and flavonol biosynthesis: 1, 2
- Fatty acid elongation: 1, 1
- Rapoport-Luebering glycolytic shunt: 1, 1
- pyruvate fermentation to acetate and lactate I: 1, 3
- superpathway of cytosolic glycolysis (plants), pyruvate dehydrogenase and TCA cycle: 1, 4
- Biosynthesis of unsaturated fatty acids: 1, 6
- N-Glycan biosynthesis: 1, 5
- superpathway of (Kdo)2-lipid A biosynthesis: 1, 2
- Dioxin degradation: 1, 2
- Biosynthesis of ansamycins: 1, 2
- cyanate degradation: 1, 2
- Ether lipid metabolism: 1, 2
- C5-Branched dibasic acid metabolism: 1, 3
- Lysine degradation: 1, 1
- 1D-myo-inositol hexakisphosphate biosynthesis III (Spirodela polyrrhiza): 1, 1
- Penicillin and cephalosporin biosynthesis: 1, 3
- Biosynthesis of type II polyketide products: 1, 1
- superpathway of seleno-compound metabolism: 1, 3
- L-lysine biosynthesis I: 1, 0
- L-methionine biosynthesis IV (archaea): 1, 0
- superpathway of fatty acid biosynthesis initiation (E. coli): 1, 0
- iron reduction and absorption: 1, 0
- nitrogen fixation I (ferredoxin): 1, 0

Biomass reaction Biomass Reaction: 0.4 Protein biosynthesis + 0.15 RNA transcription + 0.05 DNA replication + 0.05 Lipid + 0.2 Cofactor Pool + 20 H2O + 20 ATP => Biomass + 20 ADP + 20 Phosphate